Pathway: Biosynthesis of secondary metabolites - Clostridium cellulosi (part 2 of 2)
KEGG pathway ccel01110
Organism: Clostridium cellulosi (Prokaryotes > Bacteria > Clostridia > unclassified Oscillospiraceae)
Genes are placed on KEGG's reference pathway by orthology. The organism may not use every step.

Further reactions
Acetyl-CoA <=> Malonyl-CoA. ATP + Acetyl-CoA + HCO3- <=> ADP + Orthophosphate + Malonyl-CoA (R00742, EC 6.4.1.2). Catalysed by acetyl-CoA carboxylase, biotin carboxylase subunit: accC1 (CCDG5_1578); acetyl-CoA carboxylase carboxyl transferase subunit alpha: accA (CCDG5_1580); acetyl-CoA carboxylase carboxyl transferase subunit beta: accD (CCDG5_1579); acetyl-CoA carboxylase biotin carboxyl carrier protein: CCDG5_1576.
Acetate <=> Acetyl-CoA. ATP + Acetate + CoA <=> AMP + Diphosphate + Acetyl-CoA (R00235, EC 6.2.1.1). Catalysed by acetyl-CoA synthetase: CCDG5_0877, CCDG5_0936.
cis-beta-D-Glucosyl-2-hydroxycinnamate <=> cis-2-Hydroxycinnamate. cis-beta-D-Glucosyl-2-hydroxycinnamate + H2O <=> cis-2-Hydroxycinnamate + D-Glucose (R04998, EC 3.2.1.21). Catalysed by beta-glucosidase: CCDG5_0054, CCDG5_0070, bglB (CCDG5_0127).
Malonyl-CoA <=> Dodecanoyl-[acyl-carrier protein]. Malonyl-CoA + Acetyl-CoA <=> Dodecanoyl-[acyl-carrier protein] (R11671). Catalysed by 3-oxoacyl-[acyl-carrier protein] reductase: fabG1 (CCDG5_0931), fabG3 (CCDG5_1574), CCDG5_1730; [acyl-carrier-protein] S-malonyltransferase: CCDG5_0918, CCDG5_1572.
Pyruvate <=> Phosphoenolpyruvate. ATP + Pyruvate <=> ADP + Phosphoenolpyruvate (R00200, EC 2.7.1.40). Catalysed by pyruvate kinase: pyk (CCDG5_1883).
Pyruvate <=> Acetyl-CoA. 2 Reduced ferredoxin + Acetyl-CoA + CO2 + 2 H+ <=> 2 Oxidized ferredoxin + Pyruvate + CoA (R01196, EC 1.2.7.1, 1.2.7.11). Catalysed by 2-oxoglutarate/2-oxoacid ferredoxin oxidoreductase subunit alpha: vorB (CCDG5_0636); 2-oxoglutarate/2-oxoacid ferredoxin oxidoreductase subunit beta: vorA (CCDG5_0635); pyruvate-ferredoxin/flavodoxin oxidoreductase: nifJ1 (CCDG5_0619), nifJ3 (CCDG5_1826).
Oxaloacetate <=> Phosphoenolpyruvate. GTP + Oxaloacetate <=> GDP + Phosphoenolpyruvate + CO2 (R00431, EC 4.1.1.32). Catalysed by phosphoenolpyruvate carboxykinase (GTP): pckG (CCDG5_1720).
Oxaloacetate <=> Phosphoenolpyruvate. ITP + Oxaloacetate <=> IDP + Phosphoenolpyruvate + CO2 (R00726, EC 4.1.1.32). Catalysed by phosphoenolpyruvate carboxykinase (GTP): pckG.
L-Tyrosine <=> 3-(4-Hydroxyphenyl)pyruvate. L-Tyrosine + 2-Oxoglutarate <=> 3-(4-Hydroxyphenyl)pyruvate + L-Glutamate (R00734, EC 2.6.1.9). Catalysed by histidinol-phosphate aminotransferase: CCDG5_1034.
Dimethylallyl diphosphate <=> tRNA containing 6-isopentenyladenosine. Dimethylallyl diphosphate + tRNA adenine <=> Diphosphate + tRNA containing 6-isopentenyladenosine (R01122, EC 2.5.1.75). Catalysed by tRNA dimethylallyltransferase: miaA (CCDG5_1595).
Dimethylallyl diphosphate <=> 1-Hydroxy-2-methyl-2-butenyl 4-diphosphate. Dimethylallyl diphosphate + 2 Oxidized ferredoxin + H2O <=> 1-Hydroxy-2-methyl-2-butenyl 4-diphosphate + 2 Reduced ferredoxin + 2 H+ (R08210, EC 1.17.7.4). Catalysed by 4-hydroxy-3-methylbut-2-en-1-yl diphosphate reductase: CCDG5_1099.
2-Oxoglutarate <=> Succinyl-CoA. 2 Reduced ferredoxin + Succinyl-CoA + CO2 + 2 H+ <=> 2 Oxidized ferredoxin + 2-Oxoglutarate + CoA (R01197, EC 1.2.7.11, 1.2.7.3). Catalysed by 2-oxoglutarate/2-oxoacid ferredoxin oxidoreductase subunit alpha: vorB; 2-oxoglutarate/2-oxoacid ferredoxin oxidoreductase subunit beta: vorA; 2-oxoglutarate ferredoxin oxidoreductase subunit delta: CCDG5_0637; 2-oxoglutarate ferredoxin oxidoreductase subunit gamma: CCDG5_0634.
L-Glutamate <=> 2-Oxoglutarate. 2 L-Glutamate + NADP+ <=> L-Glutamine + 2-Oxoglutarate + NADPH + H+ (R00114, EC 1.4.1.13). Catalysed by glutamate synthase (NADPH) small chain: sudA (CCDG5_0976).
L-Glutamate <=> L-Glutamyl 5-phosphate. ATP + L-Glutamate <=> ADP + L-Glutamyl 5-phosphate (R00239, EC 2.7.2.11). Catalysed by glutamate 5-kinase: proB (CCDG5_0514).
L-Glutamate <=> N-Acetyl-L-glutamate. Acetyl-CoA + L-Glutamate <=> CoA + N-Acetyl-L-glutamate (R00259, EC 2.3.1.1). Catalysed by glutamate N-acetyltransferase / amino-acid N-acetyltransferase: argJ (CCDG5_1712).
N-Acetyl-L-glutamate <=> N-Acetyl-L-glutamate 5-phosphate. ATP + N-Acetyl-L-glutamate <=> ADP + N-Acetyl-L-glutamate 5-phosphate (R02649, EC 2.7.2.8). Catalysed by acetylglutamate kinase: argB (CCDG5_1711).
3-Phospho-D-glycerate <=> 3-Phospho-D-glyceroyl phosphate. ATP + 3-Phospho-D-glycerate <=> ADP + 3-Phospho-D-glyceroyl phosphate (R01512, EC 2.7.2.3). Catalysed by phosphoglycerate kinase: pgk (CCDG5_1185).
3-Phospho-D-glycerate <=> 3-Phosphonooxypyruvate. 3-Phospho-D-glycerate + NAD+ <=> 3-Phosphonooxypyruvate + NADH + H+ (R01513, EC 1.1.1.95). Catalysed by D-3-phosphoglycerate dehydrogenase / 2-oxoglutarate reductase: CCDG5_1376.
O-Phospho-L-serine <=> 3-Phosphonooxypyruvate. O-Phospho-L-serine + 2-Oxoglutarate <=> 3-Phosphonooxypyruvate + L-Glutamate (R04173, EC 2.6.1.52). Catalysed by phosphoserine aminotransferase: serC (CCDG5_1375).
L-Cystathionine <=> L-Homocysteine. L-Cystathionine + H2O <=> L-Homocysteine + Ammonia + Pyruvate (R01286, EC 4.4.1.13). Catalysed by cysteine-S-conjugate beta-lyase: metC (CCDG5_0843).
L-Homocysteine <=> L-Methionine. 5-Methyltetrahydrofolate + L-Homocysteine <=> Tetrahydrofolate + L-Methionine (R00946, EC 2.1.1.13). Catalysed by methionine synthase / methylenetetrahydrofolate reductase (NADH): CCDG5_1402.
2-(2'-Methylthio)ethylmalic acid <=> 3-(2'-Methylthio)ethylmalic acid (R08620, EC 4.2.1.170). Catalysed by 3-isopropylmalate/(R)-2-methylmalate dehydratase large subunit: leuC.
2-Oxo-5-methylthiopentanoic acid <=> Homomethionine. 2-Oxo-5-methylthiopentanoic acid + L-Amino acid <=> Homomethionine + 2-Oxo acid (R08622, EC 2.6.1.-). Catalysed by branched-chain amino acid aminotransferase: ilvE.
D-Glycerate <=> 2-Phospho-D-glycerate. D-Glycerate + ATP <=> 2-Phospho-D-glycerate + ADP (R08572, EC 2.7.1.165). Catalysed by glycerate 2-kinase: CCDG5_1938.
2-Phospho-D-glycerate <=> Phosphoenolpyruvate. 2-Phospho-D-glycerate <=> Phosphoenolpyruvate + H2O (R00658, EC 4.2.1.11). Catalysed by enolase 1/2/3: eno (CCDG5_1220).
2-Phospho-D-glycerate <=> 3-Phospho-D-glycerate (R01518, EC 5.4.2.12). Catalysed by 2,3-bisphosphoglycerate-independent phosphoglycerate mutase: gpmI (CCDG5_1183).
Ammonia <=> L-Glutamine. L-Glutamine + H2O <=> L-Glutamate + Ammonia (R00256, EC 6.3.5.5). Catalysed by carbamoyl-phosphate synthase large subunit: carB; carbamoyl-phosphate synthase small subunit: carA.
L-Proline <=> (S)-1-Pyrroline-5-carboxylate. L-Proline + NAD+ <=> (S)-1-Pyrroline-5-carboxylate + NADH + H+ (R01248, EC 1.5.1.2). Catalysed by pyrroline-5-carboxylate reductase: CCDG5_1077.
L-Proline <=> (S)-1-Pyrroline-5-carboxylate. L-Proline + NADP+ <=> (S)-1-Pyrroline-5-carboxylate + NADPH + H+ (R01251, EC 1.5.1.2). Catalysed by pyrroline-5-carboxylate reductase: CCDG5_1077.
Phosphatidate <=> CDP-diacylglycerol. CTP + Phosphatidate <=> Diphosphate + CDP-diacylglycerol (R01799, EC 2.7.7.41). Catalysed by phosphatidate cytidylyltransferase: CCDG5_1647.
Phosphatidate <=> 1-Acyl-sn-glycerol 3-phosphate. Phosphatidate + CoA <=> 1-Acyl-sn-glycerol 3-phosphate + Acyl-CoA (R02241, EC 2.3.1.51). Catalysed by 1-acyl-sn-glycerol-3-phosphate acyltransferase: CCDG5_1100.
1,2-Diacyl-sn-glycerol <=> Phosphatidate. ATP + 1,2-Diacyl-sn-glycerol <=> ADP + Phosphatidate (R02240, EC 2.7.1.107). Catalysed by diacylglycerol kinase (ATP): CCDG5_1690.
ADP <=> ATP. ATP + NDP <=> ADP + Nucleoside triphosphate (R00331, EC 2.7.4.6). Catalysed by nucleoside-diphosphate kinase: CCDG5_1639.
L-Glutamate 5-semialdehyde <=> L-Glutamyl 5-phosphate. L-Glutamate 5-semialdehyde + Orthophosphate + NADP+ <=> L-Glutamyl 5-phosphate + NADPH + H+ (R03313, EC 1.2.1.41). Catalysed by glutamate-5-semialdehyde dehydrogenase: proA (CCDG5_0515).
N-Acetyl-L-glutamate 5-semialdehyde <=> N-Acetyl-L-glutamate 5-phosphate. N-Acetyl-L-glutamate 5-semialdehyde + Orthophosphate + NADP+ <=> N-Acetyl-L-glutamate 5-phosphate + NADPH + H+ (R03443, EC 1.2.1.38). Catalysed by N-acetyl-gamma-glutamyl-phosphate reductase: argC (CCDG5_1713).
S-Adenosylmethioninamine + Putrescine <=> Spermidine. S-Adenosylmethioninamine + Putrescine <=> 5'-Methylthioadenosine + Spermidine (R01920, EC 2.5.1.16). Catalysed by spermidine synthase: speE1 (CCDG5_0303), speE3 (CCDG5_1250).
sn-Glycerol 3-phosphate <=> Glycerone phosphate. sn-Glycerol 3-phosphate + NAD+ <=> Glycerone phosphate + NADH + H+ (R00842, EC 1.1.1.94). Catalysed by glycerol-3-phosphate dehydrogenase (NAD(P)+): gpsA (CCDG5_1384).
sn-Glycerol 3-phosphate <=> Glycerone phosphate. sn-Glycerol 3-phosphate + NADP+ <=> Glycerone phosphate + NADPH + H+ (R00844, EC 1.1.1.94). Catalysed by glycerol-3-phosphate dehydrogenase (NAD(P)+): gpsA.
sn-Glycerol 3-phosphate <=> 1-Acyl-sn-glycerol 3-phosphate. Acyl phosphate + sn-Glycerol 3-phosphate <=> 1-Acyl-sn-glycerol 3-phosphate + Orthophosphate (R12241, EC 2.3.1.275). Catalysed by acyl phosphate:glycerol-3-phosphate acyltransferase: CCDG5_1385, CCDG5_1872.
D-Ribulose 5-phosphate <=> D-Xylulose 5-phosphate (R01529, EC 5.1.3.1). Catalysed by ribulose-phosphate 3-epimerase: RPE (CCDG5_1893).
D-Fructose 6-phosphate <=> D-Fructose 1,6-bisphosphate. ATP + D-Fructose 6-phosphate <=> ADP + D-Fructose 1,6-bisphosphate (R00756, EC 2.7.1.11). Catalysed by 6-phosphofructokinase 1: pfkA (CCDG5_0972).
D-Fructose 1,6-bisphosphate <=> Glycerone phosphate + D-Glyceraldehyde 3-phosphate (R01068, EC 4.1.2.13). Catalysed by fructose-bisphosphate aldolase, class II: fba (CCDG5_0264).
D-Glyceraldehyde 3-phosphate <=> Glycerone phosphate (R01015, EC 5.3.1.1). Catalysed by triosephosphate isomerase (TIM): tpiA (CCDG5_1184).
D-Glyceraldehyde 3-phosphate <=> 3-Phospho-D-glyceroyl phosphate. D-Glyceraldehyde 3-phosphate + Orthophosphate + NAD+ <=> 3-Phospho-D-glyceroyl phosphate + NADH + H+ (R01061, EC 1.2.1.12). Catalysed by glyceraldehyde 3-phosphate dehydrogenase (phosphorylating): GPD1 (CCDG5_0448).
D-Glyceraldehyde 3-phosphate + D-Fructose 6-phosphate <=> D-Erythrose 4-phosphate + D-Xylulose 5-phosphate. D-Fructose 6-phosphate + D-Glyceraldehyde 3-phosphate <=> D-Erythrose 4-phosphate + D-Xylulose 5-phosphate (R01067, EC 2.2.1.1). Catalysed by transketolase: CCDG5_1582, CCDG5_1583, CCDG5_1860, CCDG5_1861, CCDG5_1940, CCDG5_1941.
D-Glyceraldehyde 3-phosphate + Sedoheptulose 7-phosphate <=> D-Xylulose 5-phosphate + D-Ribose 5-phosphate. Sedoheptulose 7-phosphate + D-Glyceraldehyde 3-phosphate <=> D-Ribose 5-phosphate + D-Xylulose 5-phosphate (R01641, EC 2.2.1.1). Catalysed by transketolase: CCDG5_1582, CCDG5_1583, CCDG5_1860, CCDG5_1861, CCDG5_1940, CCDG5_1941.
D-Ribose 5-phosphate <=> 5-Phospho-alpha-D-ribose 1-diphosphate. ATP + D-Ribose 5-phosphate <=> AMP + 5-Phospho-alpha-D-ribose 1-diphosphate (R01049, EC 2.7.6.1). Catalysed by ribose-phosphate pyrophosphokinase: CCDG5_0415.
D-Ribose 5-phosphate <=> D-Ribulose 5-phosphate (R01056, EC 5.3.1.6). Catalysed by ribose 5-phosphate isomerase B: CCDG5_1278.
D-Glyceraldehyde 3-phosphate + Sedoheptulose 7-phosphate <=> D-Erythrose 4-phosphate + D-Fructose 6-phosphate. Sedoheptulose 7-phosphate + D-Glyceraldehyde 3-phosphate <=> D-Erythrose 4-phosphate + D-Fructose 6-phosphate (R08575, EC 2.2.1.2). Catalysed by transaldolase: tal (CCDG5_1565).
L-2-Aminoadipate <=> 2-Oxoadipate. L-2-Aminoadipate + 2-Oxoglutarate <=> 2-Oxoadipate + L-Glutamate (R01939, EC 2.6.1.39). Catalysed by 2-aminoadipate transaminase: CCDG5_1722.
Deacetylcephalosporin C <=> Cephalosporin C. Cephalosporin C + H2O <=> Deacetylcephalosporin C + Acetate (R03062, EC 3.1.1.41). Catalysed by cephalosporin-C deacetylase: CCDG5_2025.
Indole <=> L-Tryptophan. L-Serine + Indole <=> L-Tryptophan + H2O (R00674, EC 4.2.1.20). Catalysed by tryptophan synthase alpha chain: CCDG5_0767, trpA; tryptophan synthase beta chain: trpB.
S-Adenosyl-L-methionine <=> S-Adenosylmethioninamine. S-Adenosyl-L-methionine + H+ <=> S-Adenosylmethioninamine + CO2 (R00178, EC 4.1.1.50). Catalysed by S-adenosylmethionine decarboxylase: speD (CCDG5_0302).
L-Arginine <=> Agmatine. L-Arginine <=> Agmatine + CO2 (R00566, EC 4.1.1.19). Catalysed by arginine decarboxylase: CCDG5_1251, speA (CCDG5_1742).
Agmatine <=> Putrescine. Agmatine + H2O <=> Putrescine + Urea (R01157, EC 3.5.3.11). Catalysed by agmatinase: speB (CCDG5_0304).
Agmatine <=> N1-[(S)-3-amino-3-carboxypropyl]agmatine. N1-[(S)-3-amino-3-carboxypropyl]agmatine + NADP+ + H2O <=> Agmatine + L-Aspartate 4-semialdehyde + NADPH + H+ (R13291, EC 1.5.1.55). Catalysed by carboxyaminopropylagmatine dehydrogenase: CCDG5_1249.
N1-[(S)-3-amino-3-carboxypropyl]agmatine <=> N1-(3-Aminopropyl)agmatine. N1-[(S)-3-amino-3-carboxypropyl]agmatine <=> N1-(3-Aminopropyl)agmatine + CO2 (R13284, EC 4.1.1.127). Catalysed by carboxyaminopropylagmatine decarboxylase: CCDG5_1248.
Prephenate <=> 3-(4-Hydroxyphenyl)pyruvate. Prephenate + NAD+ <=> 3-(4-Hydroxyphenyl)pyruvate + CO2 + NADH + H+ (R01728, EC 1.3.1.12). Catalysed by prephenate dehydrogenase: CCDG5_1832.
Isocitrate <=> 2-Oxoglutarate. Isocitrate + NAD+ <=> 2-Oxoglutarate + CO2 + NADH + H+ (R00709, EC 1.1.1.41). Catalysed by isocitrate dehydrogenase (NAD+): CCDG5_1613.
(S)-Malate <=> Fumarate. (S)-Malate <=> Fumarate + H2O (R01082, EC 4.2.1.2). Catalysed by fumarate hydratase subunit alpha: CCDG5_1703; fumarate hydratase subunit beta: CCDG5_0143.
D-Glucose 1-phosphate <=> alpha-D-Glucose 6-phosphate (R00959, EC 5.4.2.2). Catalysed by phosphoglucomutase: pgcA (CCDG5_0020), CCDG5_0084; phosphomannomutase / phosphoglucomutase: CCDG5_2017.
alpha-D-Glucose 6-phosphate <=> beta-D-Glucose 6-phosphate (R02739, EC 5.3.1.9). Catalysed by glucose-6-phosphate isomerase: pgiA (CCDG5_1391).
alpha-D-Glucose 6-phosphate <=> beta-D-Fructose 6-phosphate (R02740, EC 5.3.1.9). Catalysed by glucose-6-phosphate isomerase: pgiA.
alpha-D-Glucose 6-phosphate <=> D-Fructose 6-phosphate (R13199, EC 5.3.1.9). Catalysed by glucose-6-phosphate isomerase: pgiA.
D-Glucose 1-phosphate <=> D-Glucose 6-phosphate (R08639, EC 5.4.2.2). Catalysed by phosphoglucomutase: pgcA, CCDG5_0084; phosphomannomutase / phosphoglucomutase: CCDG5_2017.
D-Glucose 6-phosphate <=> D-Glucose. ATP + D-Glucose <=> ADP + D-Glucose 6-phosphate (R00299, EC 2.7.1.2). Catalysed by glucokinase: CCDG5_0965, CCDG5_1986.
D-Glucose 6-phosphate <=> D-Fructose 6-phosphate (R00771, EC 5.3.1.9). Catalysed by glucose-6-phosphate isomerase: pgiA.
Starch <=> D-Glucose 1-phosphate. Starch + Orthophosphate <=> Amylose + D-Glucose 1-phosphate (R02111, EC 2.4.1.1). Catalysed by glycogen phosphorylase: CCDG5_1656.
Starch <=> Maltose + Dextrin. Starch <=> Dextrin + Maltose (R02112, EC 3.2.1.133). Catalysed by cyclomaltodextrinase / maltogenic alpha-amylase / neopullulanase: CCDG5_1261.
Maltodextrin <=> Maltose. Maltodextrin + H2O <=> Maltose (R11262, EC 3.2.1.133). Catalysed by cyclomaltodextrinase / maltogenic alpha-amylase / neopullulanase: CCDG5_1261.
L-Homoserine <=> O-Succinyl-L-homoserine. Succinyl-CoA + L-Homoserine <=> CoA + O-Succinyl-L-homoserine (R01777, EC 2.3.1.46). Catalysed by homoserine O-succinyltransferase/O-acetyltransferase: metA (CCDG5_0089).
Aminofructose 6-phosphate <=> Iminoerythrose 4-phosphate. Aminofructose 6-phosphate + D-Ribose 5-phosphate <=> Iminoerythrose 4-phosphate + Sedoheptulose 7-phosphate (R06590, EC 2.2.1.1). Catalysed by transketolase: CCDG5_1582, CCDG5_1583, CCDG5_1860, CCDG5_1861, CCDG5_1940, CCDG5_1941.
AMP <=> ADP. ATP + AMP <=> 2 ADP (R00127, EC 2.7.4.3). Catalysed by adenylate kinase: adk (CCDG5_0202).
IMP <=> 1-(5'-Phosphoribosyl)-5-formamido-4-imidazolecarboxamide. IMP + H2O <=> 1-(5'-Phosphoribosyl)-5-formamido-4-imidazolecarboxamide (R01127, EC 3.5.4.10). Catalysed by phosphoribosylaminoimidazolecarboxamide formyltransferase / IMP cyclohydrolase: purH (CCDG5_0416).
IMP <=> Xanthosine 5'-phosphate. IMP + NAD+ + H2O <=> Xanthosine 5'-phosphate + NADH + H+ (R01130, EC 1.1.1.205). Catalysed by IMP dehydrogenase: guaB (CCDG5_1923).
Xanthosine 5'-phosphate <=> Xanthine. Xanthosine 5'-phosphate + Diphosphate <=> Xanthine + 5-Phospho-alpha-D-ribose 1-diphosphate (R02142, EC 2.4.2.8). Catalysed by hypoxanthine phosphoribosyltransferase: hprT (CCDG5_0696).
Xanthosine 5'-phosphate <=> Xanthosine. Xanthosine 5'-phosphate + H2O <=> Xanthosine + Orthophosphate (R02719, EC 3.1.3.5). Catalysed by 5'-nucleotidase: CCDG5_0941.
Xanthosine <=> Xanthine. Xanthosine + Orthophosphate <=> Xanthine + alpha-D-Ribose 1-phosphate (R02297, EC 2.4.2.1). Catalysed by purine-nucleoside phosphorylase: punA (CCDG5_0953).
L-Asparagine <=> L-Aspartate. ATP + L-Aspartate + L-Glutamine + H2O <=> AMP + Diphosphate + L-Asparagine + L-Glutamate (R00578, EC 6.3.5.4). Catalysed by asparagine synthase (glutamine-hydrolysing): asnO (CCDG5_0318).
(S)-Lactate <=> Pyruvate. (S)-Lactate + NAD+ <=> Pyruvate + NADH + H+ (R00703, EC 1.1.1.27). Catalysed by L-lactate dehydrogenase: ldh (CCDG5_1474).
Ethanol <=> Acetaldehyde. Ethanol + NAD+ <=> Acetaldehyde + NADH + H+ (R00754, EC 1.1.1.1). Catalysed by acetaldehyde dehydrogenase / alcohol dehydrogenase: ADH2 (CCDG5_1611).
5-Phosphoribosylamine <=> 5-Phospho-alpha-D-ribose 1-diphosphate. 5-Phosphoribosylamine + Diphosphate + L-Glutamate <=> L-Glutamine + 5-Phospho-alpha-D-ribose 1-diphosphate + H2O (R01072, EC 2.4.2.14). Catalysed by amidophosphoribosyltransferase: purF (CCDG5_0412).
L-Leucine <=> 4-Methyl-2-oxopentanoate. L-Leucine + 2-Oxoglutarate <=> 4-Methyl-2-oxopentanoate + L-Glutamate (R01090, EC 2.6.1.42). Catalysed by branched-chain amino acid aminotransferase: ilvE.
Butanoyl-CoA <=> Crotonoyl-CoA. Butanoyl-CoA + NAD+ <=> Crotonoyl-CoA + NADH + H+ (R01171, EC 1.3.1.44). Catalysed by enoyl-[acyl-carrier protein] reductase / trans-2-enoyl-CoA reductase (NAD+): CCDG5_1162.
alpha-D-Glucose <=> beta-D-Glucose (R01602, EC 5.1.3.3). Catalysed by aldose 1-epimerase: GALM (CCDG5_0068).
beta-D-Glucose <=> beta-D-Glucose 6-phosphate. ATP + beta-D-Glucose <=> ADP + beta-D-Glucose 6-phosphate (R01600, EC 2.7.1.2). Catalysed by glucokinase: CCDG5_0965, CCDG5_1986.
alpha-D-Glucose <=> alpha-D-Glucose 6-phosphate. ATP + alpha-D-Glucose <=> ADP + alpha-D-Glucose 6-phosphate (R01786, EC 2.7.1.2). Catalysed by glucokinase: CCDG5_0965, CCDG5_1986.
N-Acetylornithine <=> N-Acetyl-L-glutamate 5-semialdehyde. N-Acetylornithine + 2-Oxoglutarate <=> N-Acetyl-L-glutamate 5-semialdehyde + L-Glutamate (R02283, EC 2.6.1.11). Catalysed by acetylornithine/N-succinyldiaminopimelate aminotransferase: argD (CCDG5_1710).
Prunasin <=> Mandelonitrile. Prunasin + H2O <=> Mandelonitrile + D-Glucose (R02558, EC 3.2.1.21). Catalysed by beta-glucosidase: CCDG5_0054, CCDG5_0070, bglB.
Prunasin <=> Amygdalin. Prunasin + D-Glucose <=> Amygdalin + H2O (R02985, EC 3.2.1.21). Catalysed by beta-glucosidase: CCDG5_0054, CCDG5_0070, bglB.
5-Phosphoribosylamine <=> 5'-Phosphoribosylglycinamide. ATP + 5-Phosphoribosylamine + Glycine <=> ADP + Orthophosphate + 5'-Phosphoribosylglycinamide (R04144, EC 6.3.4.13). Catalysed by phosphoribosylamine---glycine ligase: purD (CCDG5_0418).
5'-Phosphoribosylglycinamide <=> 5'-Phosphoribosyl-N-formylglycinamide. 10-Formyltetrahydrofolate + 5'-Phosphoribosylglycinamide <=> Tetrahydrofolate + 5'-Phosphoribosyl-N-formylglycinamide (R04325, EC 2.1.2.2). Catalysed by phosphoribosylglycinamide formyltransferase 1: CCDG5_0414.
5'-Phosphoribosyl-N-formylglycinamide <=> 2-(Formamido)-N1-(5'-phosphoribosyl)acetamidine. ATP + 5'-Phosphoribosyl-N-formylglycinamide + L-Glutamine + H2O <=> ADP + Orthophosphate + 2-(Formamido)-N1-(5'-phosphoribosyl)acetamidine + L-Glutamate (R04463, EC 6.3.5.3). Catalysed by phosphoribosylformylglycinamidine synthase: CCDG5_1395.
2-(Formamido)-N1-(5'-phosphoribosyl)acetamidine <=> Aminoimidazole ribotide. ATP + 2-(Formamido)-N1-(5'-phosphoribosyl)acetamidine <=> ADP + Orthophosphate + Aminoimidazole ribotide (R04208, EC 6.3.3.1). Catalysed by phosphoribosylformylglycinamidine cyclo-ligase: purM (CCDG5_0413).
5-Carboxyamino-1-(5-phospho-D-ribosyl)imidazole <=> 1-(5-Phospho-D-ribosyl)-5-amino-4-imidazolecarboxylate (R07405, EC 5.4.99.18). Catalysed by 5-(carboxyamino)imidazole ribonucleotide mutase: purE (CCDG5_0410).
1-(5-Phospho-D-ribosyl)-5-amino-4-imidazolecarboxylate <=> 1-(5'-Phosphoribosyl)-5-amino-4-(N-succinocarboxamide)-imidazole. ATP + 1-(5-Phospho-D-ribosyl)-5-amino-4-imidazolecarboxylate + L-Aspartate <=> ADP + Orthophosphate + 1-(5'-Phosphoribosyl)-5-amino-4-(N-succinocarboxamide)-imidazole (R04591, EC 6.3.2.6). Catalysed by phosphoribosylaminoimidazole-succinocarboxamide synthase: purC (CCDG5_0411).
1-(5'-Phosphoribosyl)-5-amino-4-(N-succinocarboxamide)-imidazole <=> 1-(5'-Phosphoribosyl)-5-amino-4-imidazolecarboxamide. 1-(5'-Phosphoribosyl)-5-amino-4-(N-succinocarboxamide)-imidazole <=> Fumarate + 1-(5'-Phosphoribosyl)-5-amino-4-imidazolecarboxamide (R04559, EC 4.3.2.2). Catalysed by adenylosuccinate lyase: ADSL (CCDG5_0037).
1-(5'-Phosphoribosyl)-5-amino-4-imidazolecarboxamide <=> 1-(5'-Phosphoribosyl)-5-formamido-4-imidazolecarboxamide. 10-Formyltetrahydrofolate + 1-(5'-Phosphoribosyl)-5-amino-4-imidazolecarboxamide <=> Tetrahydrofolate + 1-(5'-Phosphoribosyl)-5-formamido-4-imidazolecarboxamide (R04560, EC 2.1.2.3). Catalysed by phosphoribosylaminoimidazolecarboxamide formyltransferase / IMP cyclohydrolase: purH.
UDP-glucose <=> D-Glucose 1-phosphate. UTP + D-Glucose 1-phosphate <=> Diphosphate + UDP-glucose (R00289, EC 2.7.7.9). Catalysed by UTP--glucose-1-phosphate uridylyltransferase: yngB (CCDG5_1300).
D-Fructose <=> D-Fructose 6-phosphate. ATP + D-Fructose <=> ADP + D-Fructose 6-phosphate (R00760, EC 2.7.1.4). Catalysed by fructokinase: FRK1 (CCDG5_0400).

Other genes on the map
ppdK (CCDG5_1456): Pyruvate, phosphate dikinase [K01006; EC 2.7.9.1]
plsX (CCDG5_0466): Phosphate acyltransferase [K03621; EC 2.3.1.274]

Modules complete in this genome
Lysine biosynthesis, DAP aminotransferase pathway, aspartate => lysine (M00527)
Valine/isoleucine biosynthesis, pyruvate => valine / 2-oxobutanoate => isoleucine (M00019)
Cysteine biosynthesis, serine => cysteine (M00021)
Tryptophan biosynthesis, chorismate => tryptophan (M00023)
Histidine biosynthesis, PRPP => histidine (M00026)
Threonine biosynthesis, aspartate => homoserine => threonine (M00018)
Leucine biosynthesis, 2-oxoisovalerate => 2-oxoisocaproate (M00432)
dTDP-L-Rha biosynthesis, Glc-1P => dTDP-L-Rha (M00793)

Related pathways
Glycolysis / Gluconeogenesis; Citrate cycle (TCA cycle); Pentose phosphate pathway; Ubiquinone and other terpenoid-quinone biosynthesis; Arginine biosynthesis; Purine metabolism; Alanine, aspartate and glutamate metabolism; Glycine, serine and threonine metabolism; Monobactam biosynthesis; Cysteine and methionine metabolism; Valine, leucine and isoleucine degradation; Valine, leucine and isoleucine biosynthesis; Lysine biosynthesis; Carbapenem biosynthesis; Histidine metabolism; Tryptophan metabolism; Phenylalanine, tyrosine and tryptophan biosynthesis; Novobiocin biosynthesis; Phosphonate and phosphinate metabolism; Cyanoamino acid metabolism; Starch and sucrose metabolism; Streptomycin biosynthesis; Polyketide sugar unit biosynthesis; Acarbose and validamycin biosynthesis; Glycerophospholipid metabolism; Glyoxylate and dicarboxylate metabolism; Butanoate metabolism; Riboflavin metabolism; Pantothenate and CoA biosynthesis; Porphyrin metabolism; Terpenoid backbone biosynthesis; Biosynthesis of various plant secondary metabolites
